# Cardiolipin Biosynthesis CL(15:0/i-15:0/i-15:0/i-18:0) (SMP0663541)

Organism: Rattus norvegicus
Category: Metabolite Pathway / Metabolic
Propagated by homology from SMP0223028

## Description
Cardiolipin (CL) is an important component of the inner mitochondrial membrane where it constitutes about 20% of the total lipid composition. It is essential for the optimal function of numerous enzymes that are involved in mitochondrial energy metabolism (Wikipedia). Cardiolipin biosynthesis occurs mainly in the mitochondria, but there also exists an alternative synthesis route for CDP-diacylglycerol that takes place in the endoplasmic reticulum. This second route may supplement this pathway. All membrane-localized enzymes are coloured dark green in the image. First, dihydroxyacetone phosphate (or glycerone phosphate) from glycolysis is used by the cytosolic enzyme glycerol-3-phosphate dehydrogenase [NAD(+)] to synthesize sn-glycerol 3-phosphate. Second, the mitochondrial outer membrane enzyme glycerol-3-phosphate acyltransferase esterifies an acyl-group to the sn-1 position of sn-glycerol 3-phosphate to form 1-acyl-sn-glycerol 3-phosphate (lysophosphatidic acid or LPA). Third, the enzyme 1-acyl-sn-glycerol-3-phosphate acyltransferase converts LPA into phosphatidic acid (PA or 1,2-diacyl-sn-glycerol 3-phosphate) by esterifying an acyl-group to the sn-2 position of the glycerol backbone. PA is then transferred to the inner mitochondrial membrane to continue cardiolipin synthesis. Fourth, magnesium-dependent phosphatidate cytidylyltransferase catalyzes the conversion of PA into CDP-diacylglycerol. Fifth, CDP-diacylglycerol--glycerol-3-phosphate 3-phosphatidyltransferase synthesizes phosphatidylglycerophosphate (PGP). Sixth, phosphatidylglycerophosphatase and protein-tyrosine phosphatase dephosphorylates PGP to form phosphatidylglycerol (PG). Last, cardiolipin synthase catalyzes the synthesis of cardiolipin by transferring a phosphatidyl group from a second CDP-diacylglycerol to PG. It requires a divalent metal cation cofactor.

## References
PMID 15057822, PMID 22673903, PMID 15489334, PMID 15632090